Cardiolipin Biosynthesis CL(20:0/20:0/20:0/20:1(11Z)) (SMP0082164, PW083180)

Organism: Arabidopsis thaliana
Category: Metabolic

Description:
Cardiolipin (CL) is an important component of the inner mitochondrial membrane, and it is essential for the optimal function of numerous enzymes that are involved in mitochondrial energy metabolism (Wikipedia). Cardiolipin biosynthesis occurs mainly in the mitochondria. All membrane-localized enzymes are coloured dark green in the image. First, dihydroxyacetone phosphate (or glycerone phosphate) from glycolysis is used by the chloroplastic enzyme glycerol-3-phosphate dehydrogenase [NAD(+)] to synthesize sn-glycerol 3-phosphate. Second, the mitochondrial enzyme glycerol-3-phosphate acyltransferase esterifies an acyl-group to the sn-1 position of sn-glycerol 3-phosphate to form 1-acyl-sn-glycerol 3-phosphate (lysophosphatidic acid or LPA). Third, the enzyme 1-acyl-sn-glycerol-3-phosphate acyltransferase converts LPA into phosphatidic acid (PA or 1,2-diacyl-sn-glycerol 3-phosphate) by esterifying an acyl-group to the sn-2 position of the glycerol backbone. PA is then transferred to the inner mitochondrial membrane to continue cardiolipin synthesis. Fourth, magnesium-dependent phosphatidate cytidylyltransferase catalyzes the conversion of PA into CDP-diacylglycerol. Fifth, CDP-diacylglycerol--glycerol-3-phosphate 3-phosphatidyltransferase synthesizes phosphatidylglycerophosphate (PGP). Sixth, phosphatidylglycerophosphatase and protein-tyrosine phosphatase dephosphorylates PGP to form phosphatidylglycerol (PG). Last, cardiolipin synthase catalyzes the synthesis of cardiolipin by transferring a phosphatidyl group from a second CDP-diacylglycerol to PG. It requires a divalent metal cation cofactor.

Proteins:
Cardiolipin synthase (CMP-forming), mitochondrial (CLS, Q93YW7); Phosphatidate cytidylyltransferase 1 (CDS1, O04928); 1-acyl-sn-glycerol-3-phosphate acyltransferase 3 (LPAT3, Q9SYC8); Putative dual specificity protein phosphatase DSP8 (AT2G35680, Q9ZQP1); glycerol-3-phosphate acyltransferase 1 (GPAT1, Q9SHJ5); CDP-diacylglycerol--glycerol-3-phosphate 3-phosphatidyltransferase 1, chloroplastic (PGP1, O80952); Glycerol-3-phosphate dehydrogenase [NAD(+)] 1, chloroplastic (DHAPRD, Q9SCX9)

Metabolites:
CDP-DG(20:0/20:0); CDP-DG(20:0/20:1(11Z)); CL(20:0/20:0/20:0/20:1(11Z)); Coenzyme A; Cytidine monophosphate; Cytidine triphosphate; Dihydroxyacetone phosphate; Eicosanoyl-CoA; Glycerol 3-phosphate; Hydrogen Ion; LPA(20:0/0:0); NAD; NADH; PA(20:0/20:0); PG(20:0/20:0); PGP(20:0/20:0); Phosphate; Pyrophosphate; Water

Steps:
1. NADH + Dihydroxyacetone phosphate + Hydrogen Ion => NAD + Glycerol 3-phosphate; enzyme: Glycerol-3-phosphate dehydrogenase [NAD(+)], chloroplastic (DHAPRD)
2. Eicosanoyl-CoA + Glycerol 3-phosphate => Coenzyme A + LPA(20:0/0:0); enzyme: glycerol-3-phosphate acyltransferase 1 (GPAT1)
3. Eicosanoyl-CoA + LPA(20:0/0:0) => Coenzyme A + PA(20:0/20:0); enzyme: 1-acyl-sn-glycerol-3-phosphate acyltransferase 3 (LPAT3)
4. Transport: PA(20:0/20:0) [Mitochondrial Outer Membrane] => PA(20:0/20:0) [Mitochondrial Inner Membrane]
5. Cytidine triphosphate + PA(20:0/20:0) => CDP-DG(20:0/20:0) + Pyrophosphate; enzyme: Phosphatidate cytidylyltransferase 1 (CDS1); EC 2.7.7.41
6. CDP-DG(20:0/20:0) + Glycerol 3-phosphate => Cytidine monophosphate + PGP(20:0/20:0); enzyme: CDP-diacylglycerol--glycerol-3-phosphate 3-phosphatidyltransferase 1, chloroplastic (PGP1); EC 2.7.8.5
7. Water + PGP(20:0/20:0) => PG(20:0/20:0) + Phosphate; enzyme: Putative dual specificity protein phosphatase DSP8 (AT2G35680)
8. CDP-DG(20:0/20:1(11Z)) + PG(20:0/20:0) => CL(20:0/20:0/20:0/20:1(11Z)) + Cytidine monophosphate; enzyme: Cardiolipin synthase (CMP-forming), mitochondrial (CLS)

Linked pathways:
Glycolysis via Dihydroxyacetone phosphate